Cardiolipin Biosynthesis CL(8:0/13:0/i-14:0/i-22:0) (SMP0669181)

Organism: Rattus norvegicus
Category: Metabolite Pathway / Metabolic
Propagated by homology from SMP0227786

Description
Cardiolipin (CL) is an important component of the inner mitochondrial membrane where it constitutes about 20% of the total lipid composition. It is essential for the optimal function of numerous enzymes that are involved in mitochondrial energy metabolism (Wikipedia). Cardiolipin biosynthesis occurs mainly in the mitochondria, but there also exists an alternative synthesis route for CDP-diacylglycerol that takes place in the endoplasmic reticulum. This second route may supplement this pathway. All membrane-localized enzymes are coloured dark green in the image. First, dihydroxyacetone phosphate (or glycerone phosphate) from glycolysis is used by the cytosolic enzyme glycerol-3-phosphate dehydrogenase [NAD(+)] to synthesize sn-glycerol 3-phosphate. Second, the mitochondrial outer membrane enzyme glycerol-3-phosphate acyltransferase esterifies an acyl-group to the sn-1 position of sn-glycerol 3-phosphate to form 1-acyl-sn-glycerol 3-phosphate (lysophosphatidic acid or LPA). Third, the enzyme 1-acyl-sn-glycerol-3-phosphate acyltransferase converts LPA into phosphatidic acid (PA or 1,2-diacyl-sn-glycerol 3-phosphate) by esterifying an acyl-group to the sn-2 position of the glycerol backbone. PA is then transferred to the inner mitochondrial membrane to continue cardiolipin synthesis. Fourth, magnesium-dependent phosphatidate cytidylyltransferase catalyzes the conversion of PA into CDP-diacylglycerol. Fifth, CDP-diacylglycerol--glycerol-3-phosphate 3-phosphatidyltransferase synthesizes phosphatidylglycerophosphate (PGP). Sixth, phosphatidylglycerophosphatase and protein-tyrosine phosphatase dephosphorylates PGP to form phosphatidylglycerol (PG). Last, cardiolipin synthase catalyzes the synthesis of cardiolipin by transferring a phosphatidyl group from a second CDP-diacylglycerol to PG. It requires a divalent metal cation cofactor.

References
PMID 15057822, PMID 22673903, PMID 15489334, PMID 15632090